Aliivibrio_sp_A21_bc65_testmultiplegenomes (TheMEMOLab/SalmonMicrobialGenomeAtlas_SMGA): Purine catabolism
Organism: an organism or community that the file does not name
10 reactions and 11 genes.

1. Adenosine Deaminase (ADA), EC 3.5.4.4
   Adenosine + H2O + H+ -> Inosine + Ammonium  (cytosol)
   Genes: Aliivibrio_sp._A21_bc65__testmultiplegenomes.RAST.CDS.2156

2. Purine-Nucleoside Phosphorylase (Inosine) (PUNP5), EC 2.4.2.1, 2.4.2.15
   Inosine + phosphate <-> Hypoxanthine + alpha-D-Ribose 1-phosphate  (cytosol)
   Genes: Aliivibrio_sp._A21_bc65__testmultiplegenomes.RAST.CDS.1648 or Aliivibrio_sp._A21_bc65__testmultiplegenomes.RAST.CDS.2963

3. Purine-Nucleoside Phosphorylase (Deoxyinosine) (PUNP6), EC 2.4.2.1, 2.4.2.4
   Deoxyinosine + phosphate <-> 2-Deoxy-D-ribose 1-phosphate + Hypoxanthine  (cytosol)
   Genes: Aliivibrio_sp._A21_bc65__testmultiplegenomes.RAST.CDS.1648 or Aliivibrio_sp._A21_bc65__testmultiplegenomes.RAST.CDS.2963

4. Purine-Nucleoside Phosphorylase (Deoxyadenosine) (PUNP2), EC 2.4.2.1
   2-deoxyadenosine + phosphate <-> 2-Deoxy-D-ribose 1-phosphate + Adenine  (cytosol)
   Genes: Aliivibrio_sp._A21_bc65__testmultiplegenomes.RAST.CDS.2963 or Aliivibrio_sp._A21_bc65__testmultiplegenomes.RAST.CDS.1648

5. Purine-Nucleoside Phosphorylase (Deoxyguanosine) (PUNP4), EC 2.4.2.1, 2.4.2.4
   Deoxyguanosine + phosphate <-> 2-Deoxy-D-ribose 1-phosphate + Guanine  (cytosol)
   Genes: Aliivibrio_sp._A21_bc65__testmultiplegenomes.RAST.CDS.2963 or Aliivibrio_sp._A21_bc65__testmultiplegenomes.RAST.CDS.1648

6. Purine-Nucleoside Phosphorylase (Guanosine) (PUNP3), EC 2.4.2.1, 2.4.2.15
   Guanosine + phosphate <-> Guanine + alpha-D-Ribose 1-phosphate  (cytosol)
   Genes: Aliivibrio_sp._A21_bc65__testmultiplegenomes.RAST.CDS.2963 or Aliivibrio_sp._A21_bc65__testmultiplegenomes.RAST.CDS.1648

7. Ap5A hydrolase (AP5AH), EC 3.6.1.61
   P1,P5-Bis(5-adenosyl) pentaphosphate + H2O -> ADP + ATP + 2 H+  (cytosol)
   Genes: Aliivibrio_sp._A21_bc65__testmultiplegenomes.RAST.CDS.1913

8. 5-Nucleotidase (IMP) (NTD11), EC 3.1.3.5, 3.1.3.99
   H2O + IMP -> Inosine + phosphate  (cytosol)
   Genes: Aliivibrio_sp._A21_bc65__testmultiplegenomes.RAST.CDS.2742 or (Aliivibrio_sp._A21_bc65__testmultiplegenomes.RAST.CDS.1375 or Aliivibrio_sp._A21_bc65__testmultiplegenomes.RAST.CDS.552 or Aliivibrio_sp._A21_bc65__testmultiplegenomes.RAST.CDS.2957) or (Aliivibrio_sp._A21_bc65__testmultiplegenomes.RAST.CDS.2742 or Aliivibrio_sp._A21_bc65__testmultiplegenomes.RAST.CDS.2197)

9. xanthine phosphoribosyltransferase (XPPT), EC 2.4.2.22, 2.4.2.8
   5-Phospho-alpha-D-ribose 1-diphosphate + Xanthine -> Diphosphate + Xanthosine 5-phosphate  (cytosol)
   Genes: Aliivibrio_sp._A21_bc65__testmultiplegenomes.RAST.CDS.1415

10. Guanosine 5-Triphosphate Pyrophosphohydrolase (r0119)
   GTP + H2O -> GMP + H+ + Diphosphate  (cytosol)
   Genes: Aliivibrio_sp._A21_bc65__testmultiplegenomes.RAST.CDS.2735

Genes: Aliivibrio_sp._A21_bc65__testmultiplegenomes.RAST.CDS.2156, Aliivibrio_sp._A21_bc65__testmultiplegenomes.RAST.CDS.1913, Aliivibrio_sp._A21_bc65__testmultiplegenomes.RAST.CDS.2742, Aliivibrio_sp._A21_bc65__testmultiplegenomes.RAST.CDS.1375, Aliivibrio_sp._A21_bc65__testmultiplegenomes.RAST.CDS.552, Aliivibrio_sp._A21_bc65__testmultiplegenomes.RAST.CDS.2957, Aliivibrio_sp._A21_bc65__testmultiplegenomes.RAST.CDS.2197, Aliivibrio_sp._A21_bc65__testmultiplegenomes.RAST.CDS.2963, Aliivibrio_sp._A21_bc65__testmultiplegenomes.RAST.CDS.1648, Aliivibrio_sp._A21_bc65__testmultiplegenomes.RAST.CDS.1415, Aliivibrio_sp._A21_bc65__testmultiplegenomes.RAST.CDS.2735